bin_41 (msysbio/microbetag): Pentose and glucuronate interconversions
Organism: an organism or community that the file does not name
15 reactions and 24 genes.
The model file names no subsystems; reactions are grouped by the subsystem or pathway that their identifiers have in BiGG, VMH, KEGG or MetaCyc, so a group may be only a fragment of its pathway.

reaction | equation | compartment | EC | gene rule | PMID
L-Arabitol:NADP+ 1-oxidoreductase | NADP + L-Lyxitol <=> NADPH + H+ + L-Arabinose | cytosol | 1.1.1.21 | bin_41.peg.1982 | -
D-altronate hydro-lyase (2-dehydro-3-deoxy-D-gluconate-forming) | D-Altronate => 2-keto-3-deoxygluconate + H2O | cytosol | 4.2.1.7 | bin_41.peg.5723 | -
2-Dehydro-3-deoxy-D-gluconate:NAD+ 5-oxidoreductase | NAD + 2-keto-3-deoxygluconate <=> NADH + H+ + 2,5-Diketo-3-deoxy-D-gluconate | cytosol | 1.1.1.125, 1.1.1.127 | bin_41.peg.5109 | -
5-Dehydro-4-deoxy-D-glucuronate ketol-isomerase | 5-Dehydro-4-deoxy-D-glucuronate <=> 2,5-Diketo-3-deoxy-D-gluconate | cytosol | 5.3.1.17 | bin_41.peg.5108 | -
D-Galacturonate aldose-ketose-isomerase | D-Galacturonate <=> D-Tagaturonate | cytosol | 5.3.1.12 | bin_41.peg.3367 | -
D-Galacturonate aldose-ketose-isomerase | galacturonate <=> D-Tagaturonate | cytosol | 5.3.1.12 | bin_41.peg.3367 | -
D-xylose aldose-ketose-isomerase | Xylose <=> D-Lyxulose | cytosol | 5.3.1.5 | bin_41.peg.6040 or bin_41.peg.5837 or bin_41.peg.59 or bin_41.peg.2385 or bin_41.peg.7255 or bin_41.peg.7998 or bin_41.peg.1997 | -
ATP:D-xylulose 5-phosphotransferase | D-Lyxulose + ATP => D-Xylulose5-phosphate + ADP + H+ | cytosol | 2.7.1.17 | bin_41.peg.2787 | -
L-lyxose aldose-ketose-isomerase | L-Lyxulose <=> L-Lyxose | cytosol | 5.3.1.- | bin_41.peg.1964 | -
UTP:alpha-D-glucose-1-phosphate uridylyltransferase | UTP + Glucose-1-phosphate => PPi + UDP-glucose | cytosol | 2.7.7.9 | bin_41.peg.7612 | -
UDP-glucose:NAD+ 6-oxidoreductase | H2O + 2 NAD + UDP-glucose <=> UDPglucuronate + 2 NADH + 3 H+ | cytosol | 1.1.1.22 | bin_41.peg.2230 or bin_41.peg.7372 | -
D-glucuronate aldose-ketose-isomerase | Glucuronate <=> D-Fructuronate | cytosol | 5.3.1.12 | bin_41.peg.3367 | -
D-Mannonate:NAD+ 5-oxidoreductase | NAD + D-Mannonate <=> NADH + H+ + D-Fructuronate | cytosol | 1.1.1.57 | bin_41.peg.5060 or bin_41.peg.7958 | -
D-mannonate hydro-lyase | D-Mannonate => H2O + 2-keto-3-deoxygluconate | cytosol | 4.2.1.8 | bin_41.peg.2872 or bin_41.peg.7669 or bin_41.peg.5284 or bin_41.peg.6865 | -
ATP:L-xylulose 1-phosphotransferase | ATP + L-Lyxulose => L-Xylulose 1-phosphate + ADP + H+ | cytosol | 2.7.1.5 | bin_41.peg.1966 | -

Genes: bin_41.peg.1982, bin_41.peg.5723, bin_41.peg.2787, bin_41.peg.2230, bin_41.peg.7372, bin_41.peg.3367, bin_41.peg.5108, bin_41.peg.6040, bin_41.peg.5837, bin_41.peg.59, bin_41.peg.2385, bin_41.peg.7255, bin_41.peg.7998, bin_41.peg.1997, bin_41.peg.1964, bin_41.peg.7612, bin_41.peg.5109, bin_41.peg.2872, bin_41.peg.7669, bin_41.peg.5284, bin_41.peg.6865, bin_41.peg.5060, bin_41.peg.7958, bin_41.peg.1966